One subsystem of ModelinRefCondition_udpgal_c (bgoli/cbmpy-dev), a genome-scale metabolic model of an organism or community that the file does not name: 23 reactions.
The model file names no subsystems; reactions are grouped by the subsystem or pathway that their identifiers have in BiGG, VMH, KEGG or MetaCyc, so a group may be only a fragment of its pathway.

- L-Glutamate [periplasm] + Sodium [periplasm] => L-Glutamate [cytosol] + Sodium [cytosol]. Na+/glutamate symport (periplasm), no gene assigned.
- H2 [periplasm] <=> H2 [cytosol]. hydrogen transport, no gene assigned.
- H+ [periplasm] + Mn2+ [periplasm] => H+ [cytosol] + Mn2+ [cytosol]. manganese (Mn+2) transport in via proton symport (periplasm), no gene assigned.
- ATP [cytosol] + H2O [cytosol] + Bicarbonate [periplasm] => ADP [cytosol] + H+ [cytosol] + Bicarbonate [cytosol] + Phosphate [cytosol]. Bicarbonate transport via ABC system (periplasm), no gene assigned.
- Sodium [periplasm] + Bicarbonate [periplasm] => Bicarbonate [cytosol] + Sodium [cytosol]. Bicarbonate transport (Na/HCO3 cotransport periplasme), no gene assigned.
- ATP [cytosol] + H2O [cytosol] + L-Histidine [periplasm] => ADP [cytosol] + H+ [cytosol] + Phosphate [cytosol] + L-Histidine [cytosol]. L-histidine transport via ABC system (periplasm) (EC 3.6.3.21), no gene assigned.
- H+ [periplasm] + Putrescine [periplasm] => H+ [cytosol] + Putrescine [cytosol]. putrescine transport in via proton symport, no gene assigned.
- ATP [cytosol] + H2O [cytosol] + L-Proline [periplasm] => ADP [cytosol] + H+ [cytosol] + Phosphate [cytosol] + L-Proline [cytosol]. L-proline transport via ABC system (periplasm), no gene assigned.
- H+ [periplasm] + Acetate [periplasm] <=> H+ [cytosol] + Acetate [cytosol]. acetate reversible transport via proton symport (periplasm), no gene assigned.
- ATP [cytosol] + H2O [cytosol] + L-Alanine [periplasm] => ADP [cytosol] + H+ [cytosol] + Phosphate [cytosol] + L-Alanine [cytosol]. L-alanine transport via ABC system (periplasm), no gene assigned.
- H+ [periplasm] + D-Glucose [periplasm] <=> D-Glucose [cytosol] + H+ [cytosol]. D-glucose transport in via proton symport (periplasm), no gene assigned.
- ATP [cytosol] + H2O [cytosol] + Putrescine [periplasm] => ADP [cytosol] + H+ [cytosol] + Phosphate [cytosol] + Putrescine [cytosol]. putrescine transport via ABC system (periplasm) (EC 3.6.3.31), no gene assigned.
- ATP [cytosol] + H2O [cytosol] + L-Leucine [periplasm] => ADP [cytosol] + H+ [cytosol] + Phosphate [cytosol] + L-Leucine [cytosol]. L-leucine transport via ABC system (periplasm), no gene assigned.
- CO2 [cytosol] => CO2 [periplasm]. CO2 transport via diffusion ( cytosol to periplasm ), no gene assigned.
- ATP [cytosol] + H2O [cytosol] + L-Arginine [periplasm] => ADP [cytosol] + H+ [cytosol] + Phosphate [cytosol] + L-Arginine [cytosol]. L-arginine transport via ABC system (periplasm) (EC 3.6.3.21), no gene assigned.
- Carbon monoxide [periplasm] <=> Carbon monoxide [cytosol]. co transport via diffusion (periplasm to cytosol), no gene assigned.
- ATP [cytosol] + H2O [cytosol] + L-Lysine [periplasm] => ADP [cytosol] + H+ [cytosol] + Phosphate [cytosol] + L-Lysine [cytosol]. L-lysine transport via ABC system (periplasm) (EC 3.6.3.21), no gene assigned.
- ATP [cytosol] + H2O [cytosol] + Calcium [periplasm] => ADP [cytosol] + H+ [cytosol] + Phosphate [cytosol] + Calcium [cytosol]. calcium transport via ABC system (periplasm) (EC 3.6.3, 3.6.3.8), no gene assigned.
- ATP [cytosol] + H2O [cytosol] + Nitrate [periplasm] => ADP [cytosol] + H+ [cytosol] + Phosphate [cytosol] + Nitrate [cytosol]. Nitrate transport via ABC system (periplasm) (EC 3.6.3.26), no gene assigned.
- ATP [cytosol] + H2O [cytosol] + Spermidine [periplasm] => ADP [cytosol] + H+ [cytosol] + Phosphate [cytosol] + Spermidine [cytosol]. spermidine transport via ABC system (periplasm) (EC 3.6.3.31), no gene assigned.
- H2O [periplasm] <=> H2O [cytosol]. H2O transport via diffusion (periplasm), no gene assigned.
- ATP [cytosol] + H2O [cytosol] + L-Glutamine [periplasm] => ADP [cytosol] + H+ [cytosol] + Phosphate [cytosol] + L-Glutamine [cytosol]. L-glutamine transport via ABC system (periplasm) (EC 3.6.3.21), no gene assigned.
- H+ [periplasm] + Cyanate [periplasm] => H+ [cytosol] + Cyanate [cytosol]. Cyanate transport via proton symport (periplasm), no gene assigned.

Subsystem: Transport, Inner Membrane